Pyruvate metabolism in Methanosarcina mazei Tuc01
Subsystem of Path2Models BMID000000142547, a genome-scale metabolic model of Methanosarcina mazei Tuc01. It holds 31 reactions and 29 genes.
The model assigns no subsystems; reactions are grouped by the KEGG pathway of their KEGG reaction, so a group may be only a fragment of its pathway. Arrows are two-way because the pipeline did not curate directions.

1. (S)-malate hydro-lyase (fumarate-forming) (MNXR2338_i), EC 4.2.1.2
   H2O + fumarate(2-) <-> (S)-malate  (intracellular)
   Genes: MMTUC01_RS14415 or MMTUC01_RS14420

2. (S)-malate:NAD+ oxidoreductase (MNXR3464_i), EC 1.1.1.299, 1.1.1.37, 1.1.1.38
   H(+) + NADH(2-) + oxaloacetate <-> NAD(+) + (S)-malate  (intracellular)
   Genes: mdh

3. (S)-malate:NAD+ oxidoreductase (decarboxylating) (MNXR3470_i), EC 1.1.1.38, 1.1.1.39, 1.1.1.40, 4.1.1.3
   NAD(+) + (S)-malate <-> NADH(2-) + CO(2) + pyruvate  (intracellular)
   Genes: MMTUC01_RS12430

4. pyruvate:ferredoxin 2-oxidoreductase (CoA-acetylating) (MNXR56605_i), EC 1.2.7.-, 1.2.7.1
   H(+) + CO(2) + reduced ferredoxin + acetyl-CoA(4-) <-> CoA + oxidized ferredoxin + pyruvate  (intracellular)
   Genes: porB or porA or porD or MMTUC01_RS06435 or MMTUC01_RS15410

5. ATP:pyruvate 2-O-phosphotransferase (MNXR4545_i), EC 2.7.1.40
   pyruvate + ATP <-> H(+) + ADP + phosphoenolpyruvate  (intracellular)
   Genes: pyk or ndk or ppsA

6. phosphate:oxaloacetate carboxy-lyase (adding phosphate;phosphoenolpyruvate-forming) (MNXR4381_i), EC 4.1.1.31
   H(+) + oxaloacetate + phosphate <-> CO(2) + H2O + phosphoenolpyruvate  (intracellular)
   Genes: ppcA

7. pyruvate:thiamin diphosphate acetaldehydetransferase (decarboxylating) (MNXR59103_i), EC 1.2.4.1, 2.2.1.6, 4.1.1.1
   H(+) + H(+) + pyruvate + Thiamine diphosphate <-> CO(2) + 2-Hydroxyethyl-ThPP  (intracellular)
   Genes: ilvN or MMTUC01_RS03170 or MMTUC01_RS11095 or MMTUC01_RS13365 or MMTUC01_RS15410 or porB or porA or porD or MMTUC01_RS06435

8. R03270 (MNXR59470_i), EC 1.2.4.1
   H(+) + [Dihydrolipoyllysine-residue acetyltransferase] S-acetyldihydrolipoyllysine + Thiamine diphosphate <-> 2-Hydroxyethyl-ThPP + Enzyme N6-(lipoyl)lysine  (intracellular)
   Genes: MMTUC01_RS15410 or porB or porA or porD or MMTUC01_RS06435

9. enzyme N6-(dihydrolipoyl)lysine:NAD+ oxidoreductase (MNXR60456_i), EC 1.8.1.4
   H(+) + NADH(2-) + Enzyme N6-(lipoyl)lysine <-> dihydrolipoylprotein + NAD(+)  (intracellular)
   Genes: MMTUC01_RS15410 or MMTUC01_RS02030 or MMTUC01_RS02035 or porB or porA or porD or MMTUC01_RS06435

10. acetyl-CoA:enzyme N6-(dihydrolipoyl)lysine S-acetyltransferase (MNXR15075_i), EC 2.3.1.12
   dihydrolipoylprotein + acetyl-CoA(4-) <-> CoA + [Dihydrolipoyllysine-residue acetyltransferase] S-acetyldihydrolipoyllysine  (intracellular)
   Genes: MMTUC01_RS15410 or porB or porA or porD or MMTUC01_RS06435

11. ATP:oxaloacetate carboxy-lyase (transphosphorylating;phosphoenolpyruvate-forming) (MNXR4383_i), EC 4.1.1.49
   CO(2) + ADP + phosphoenolpyruvate <-> ATP + oxaloacetate  (intracellular)
   Genes: ppcA

12. Pyruvate:carbon-dioxide ligase (ADP-forming) (MNXR4112_i), EC 6.4.1.1
   pyruvate + ATP + bicarbonate <-> H(+) + oxaloacetate + ADP + phosphate  (intracellular)
   Genes: oadA

13. GTP:oxaloacetate carboxy-lyase (adding GTP;phosphoenolpyruvate-forming) (MNXR55831_i), EC 4.1.1.32
   H(+) + oxaloacetate + GTP <-> CO(2) + GDP(2-) + phosphoenolpyruvate  (intracellular)
   Genes: ppcA

14. ITP:oxaloacetate carboxy-lyase (adding ITP; phosphoenolpyruvate-forming) (MNXR57656_i), EC 4.1.1.32, 4.1.1.49
   H(+) + CO(2) + phosphoenolpyruvate + IDP <-> ITP(3-) + oxaloacetate  (intracellular)
   Genes: ppcA

15. oxaloacetate carboxy-lyase (pyruvate-forming) (MNXR3932_i), EC 1.1.1.38, 1.1.1.40, 4.1.1.-, 4.1.1.3
   H(+) + oxaloacetate <-> CO(2) + pyruvate  (intracellular)
   Genes: oadA

16. ATP:pyruvate,phosphate phosphotransferase (MNXR4389_i), EC 2.7.9.1
   pyruvate + ATP + phosphate <-> H(+) + diphosphate(3-) + AMP + phosphoenolpyruvate  (intracellular)
   Genes: ppdK

17. ATP:pyruvate,water phosphotransferase (MNXR4414_i), EC 2.7.9.2
   H2O + pyruvate + ATP <-> 2 H(+) + AMP + phosphoenolpyruvate + phosphate  (intracellular)
   Genes: ppsA or pyk

18. NTP:pyruvate O2-phosphotransferase (MNXR15015_i), EC 2.7.1.40
   pyruvate + ribonucleoside triphosphate <-> ribonucleoside diphosphate + phosphoenolpyruvate  (intracellular)
   Genes: pyk or ppsA

19. ATP:acetate adenylyltransferase (MNXR56306_i), EC 6.2.1.1
   H(+) + acetate + ATP <-> diphosphate(3-) + acetyl AMP  (intracellular)
   Genes: MMTUC01_RS14980

20. acetyl adenylate:CoA acetyltransferase (MNXR56276_i), EC 6.2.1.1
   H(+) + AMP + acetyl-CoA(4-) <-> CoA + acetyl AMP  (intracellular)
   Genes: MMTUC01_RS14980

21. diphosphate:acetate phosphotransferase (MNXR8294_i), EC 2.7.2.12
   acetyl phosphate(2-) + phosphate <-> diphosphate(3-) + acetate  (intracellular)
   Genes: MMTUC01_RS02420

22. ATP:acetate phosphotransferase (MNXR390_i), EC 2.7.2.1, 2.7.2.15
   acetyl phosphate(2-) + ADP <-> acetate + ATP  (intracellular)
   Genes: MMTUC01_RS02420

23. Acetyl phosphate phosphohydrolase (MNXR461_i), EC 3.6.1.7
   H2O + acetyl phosphate(2-) <-> H(+) + acetate + phosphate  (intracellular)
   Genes: MMTUC01_RS13015

24. Acetate:CoA ligase (ADP-forming) (MNXR9724_i), EC 6.2.1.13
   CoA + acetate + ATP <-> acetyl-CoA(4-) + ADP + phosphate  (intracellular)
   Genes: MMTUC01_RS14980

25. Acetyl-CoA:acetyl-CoA C-acetyltransferase (MNXR341_i), EC 2.3.1.16, 2.3.1.9
   CoA + acetoacetyl-CoA(4-) <-> 2 acetyl-CoA(4-)  (intracellular)
   Genes: MMTUC01_RS04155

26. acetyl-CoA:3-methyl-2-oxobutanoate C-acetyltransferase (thioester-hydrolysing, carboxymethyl-forming) (MNXR3135_i), EC 2.3.3.13, 4.1.3.12
   H2O + acetyl-CoA(4-) + 3-methyl-2-oxobutanoate <-> H(+) + CoA + (2S)-2-isopropylmalate(2-)  (intracellular)
   Genes: MMTUC01_RS06145

27. acetyl-CoA:2-oxoglutarate C-acetyltransferase (thioester-hydrolysing, carboxymethyl forming) (MNXR2925_i), EC 2.3.3.14, 4.1.3.21
   H2O + 2-oxoglutarate + acetyl-CoA(4-) <-> H(+) + (2R)-homocitrate + CoA  (intracellular)
   Genes: MMTUC01_RS13055

28. acetyl-CoA:phosphate acetyltransferase (MNXR4502_i), EC 2.3.1.8
   CoA + acetyl phosphate(2-) <-> acetyl-CoA(4-) + phosphate  (intracellular)
   Genes: pta

29. Acetyl-CoA:formate C-acetyltransferase (MNXR4175_i), EC 1.97.1.4, 2.3.1.54
   CoA + pyruvate <-> acetyl-CoA(4-) + formate  (intracellular)
   Genes: porB or porA or porD or MMTUC01_RS06435 or MMTUC01_RS15410

30. (S)-malate:NADP+ oxidoreductase (MNXR3468_i), EC 1.1.1.299, 1.1.1.82
   H(+) + oxaloacetate + NADPH <-> NADP(+) + (S)-malate  (intracellular)
   Genes: mdh

31. (R)-S-Lactoylglutathione methylglyoxal-lyase (isomerizing) (MNXR3231_i), EC 4.4.1.5
   methylglyoxal + glutathione <-> (R)-S-lactoylglutathionate(1-)  (intracellular)
   Genes: MMTUC01_RS12045